# Nicotinate and nicotinamide metabolism - Bacillus amyloliquefaciens TA208
KEGG pathway baz00760
Organism: Bacillus amyloliquefaciens TA208 (Prokaryotes > Bacteria > Bacilli > Bacillus)
Genes are placed on KEGG's reference pathway by orthology. The organism may not use every step.
Class: Metabolism > Metabolism of cofactors and vitamins

NAD biosynthesis, aspartate => quinolinate => NAD (module M00115, complete in this genome):
Step 1: L-Aspartate => Iminoaspartate. L-Aspartate + Oxygen <=> Iminoaspartate + Hydrogen peroxide (R00481, EC 1.4.3.16). Catalysed by L-aspartate oxidase: nadB (BAMTA208_13670).
Step 2: Iminoaspartate => Quinolinate. Quinolinate + 2 H2O + Orthophosphate <=> Iminoaspartate + Glycerone phosphate (R04292, EC 2.5.1.72). Catalysed by quinolinate synthase: nadA (BAMTA208_13660).
Step 3: Quinolinate => Nicotinate D-ribonucleotide. Nicotinate D-ribonucleotide + Diphosphate + CO2 <=> Quinolinate + 5-Phospho-alpha-D-ribose 1-diphosphate (R03348, EC 2.4.2.19). Catalysed by nicotinate-nucleotide pyrophosphorylase (carboxylating): nadC (BAMTA208_13665).
Step 4: Nicotinate D-ribonucleotide <=> Deamino-NAD+. ATP + Nicotinate D-ribonucleotide <=> Diphosphate + Deamino-NAD+ (R03005, EC 2.7.7.18). Catalysed by nicotinate-nucleotide adenylyltransferase: nadD (BAMTA208_13155).
Step 5: Deamino-NAD+ => NAD+. ATP + Deamino-NAD+ + Ammonia <=> AMP + Diphosphate + NAD+ (R00189, EC 6.3.1.5). Catalysed by NAD+ synthase: nadE (BAMTA208_01440).

Further reactions:
  Succinate semialdehyde => Succinate. Succinate semialdehyde + NAD+ + H2O <=> Succinate + NADH + H+ (R00713, EC 1.2.1.16). Catalysed by succinate-semialdehyde dehydrogenase / glutarate-semialdehyde dehydrogenase: gabD (BAMTA208_01820).
  Succinate semialdehyde => Succinate. Succinate semialdehyde + NADP+ + H2O <=> Succinate + NADPH + H+ (R00714, EC 1.2.1.16, 1.2.1.79). Catalysed by succinate-semialdehyde dehydrogenase / glutarate-semialdehyde dehydrogenase: gabD.
  Nicotinate D-ribonucleotide <=> Nicotinate. Nicotinate D-ribonucleotide + Diphosphate + ADP + Orthophosphate <=> Nicotinate + 5-Phospho-alpha-D-ribose 1-diphosphate + ATP + H2O + H+ (R01724, EC 6.3.4.21). Catalysed by nicotinate phosphoribosyltransferase: pncB (BAMTA208_15785).
  Nicotinate D-ribonucleotide => Nicotinate D-ribonucleoside. Nicotinate D-ribonucleotide + H2O <=> Nicotinate D-ribonucleoside + Orthophosphate (R03346, EC 3.1.3.5). Catalysed by 5'-nucleotidase: yhcR (BAMTA208_04285), yunD (BAMTA208_16380); 2',3'-cyclic-nucleotide 2'-phosphodiesterase / 3'-nucleotidase / 5'-nucleotidase: yfkN (BAMTA208_03565).
  Nicotinate D-ribonucleoside <=> Nicotinate. Nicotinate D-ribonucleoside + Orthophosphate <=> Nicotinate + alpha-D-Ribose 1-phosphate + H+ (R02295, EC 2.4.2.1). Catalysed by purine-nucleoside phosphorylase: pupG (BAMTA208_05210); purine-nucleoside phosphorylase: deoD (BAMTA208_07315).
  Nicotinamide D-ribonucleotide <=> NAD+. ATP + Nicotinamide D-ribonucleotide <=> Diphosphate + NAD+ (R00137, EC 2.7.7.18). Catalysed by nicotinate-nucleotide adenylyltransferase: nadD.
  NAD+ => NADP+. ATP + NAD+ <=> ADP + NADP+ (R00104, EC 2.7.1.23). Catalysed by NAD+ kinase: nadF (BAMTA208_11795), ppnK (BAMTA208_14470).
  NAD+ => Nicotinamide. NAD+ + Histone N6-acetyl-L-lysine + H2O <=> Nicotinamide + Histone-L-lysine + O-Acetyl-ADP-ribose + H+ (R10633, EC 2.3.1.286). Catalysed by NAD-dependent protein deacetylase/lipoamidase: srtN (BAMTA208_04505).
  NAD+ => Nicotinamide. NAD+ + Protein N6-acetyl-L-lysine + H2O <=> Nicotinamide + Protein lysine + O-Acetyl-ADP-ribose + H+ (R10634, EC 2.3.1.286). Catalysed by NAD-dependent protein deacetylase/lipoamidase: srtN.
  Nicotinamide D-ribonucleotide => Nicotinamide-beta-riboside. Nicotinamide D-ribonucleotide + H2O <=> Nicotinamide-beta-riboside + Orthophosphate (R02323, EC 3.1.3.5). Catalysed by 5'-nucleotidase: yhcR, yunD; 2',3'-cyclic-nucleotide 2'-phosphodiesterase / 3'-nucleotidase / 5'-nucleotidase: yfkN.
  Nicotinamide-beta-riboside <=> Nicotinamide. Nicotinamide-beta-riboside + Orthophosphate <=> Nicotinamide + alpha-D-Ribose 1-phosphate (R02294, EC 2.4.2.1). Catalysed by purine-nucleoside phosphorylase: pupG; purine-nucleoside phosphorylase: deoD.

Modules complete in this genome:
  NAD biosynthesis, aspartate => quinolinate => NAD (M00115)
